Pathway: Biosynthesis of amino acids - Yersinia fenwicki NZRM 4767
KEGG pathway yfe01230
Organism: Yersinia fenwicki NZRM 4767
The steps and any description are KEGG's general ones. This genome's genes are matched to them by orthology.
Only part of this genome's gene assignments is listed here.
Class: Pathway map

[Lysine biosynthesis, succinyl-DAP pathway, aspartate => lysine (module M00016, complete in this genome)]
1. L-Aspartate => 4-Phospho-L-aspartate. ATP + L-Aspartate <=> ADP + 4-Phospho-L-aspartate (R00480, EC 2.7.2.4). Catalysed by aspartate kinase: lysC (ACF3VQ_01515); bifunctional aspartokinase / homoserine dehydrogenase 1: thrA (ACF3VQ_17685).
2. 4-Phospho-L-aspartate => L-Aspartate 4-semialdehyde. L-Aspartate 4-semialdehyde + Orthophosphate + NADP+ <=> 4-Phospho-L-aspartate + NADPH + H+ (R02291, EC 1.2.1.11). Catalysed by aspartate-semialdehyde dehydrogenase: asd (ACF3VQ_00785).
3. L-Aspartate 4-semialdehyde => (2S,4S)-4-Hydroxy-2,3,4,5-tetrahydrodipicolinate. Reaction R10147.
4. (2S,4S)-4-Hydroxy-2,3,4,5-tetrahydrodipicolinate => 2,3,4,5-Tetrahydrodipicolinate. 2,3,4,5-Tetrahydrodipicolinate + NAD+ + H2O <=> (2S,4S)-4-Hydroxy-2,3,4,5-tetrahydrodipicolinate + NADH + H+ (R04198, EC 1.17.1.8). Catalysed by 4-hydroxy-tetrahydrodipicolinate reductase: dapB (ACF3VQ_17590). Alternatively: 2,3,4,5-Tetrahydrodipicolinate + NADP+ + H2O <=> (2S,4S)-4-Hydroxy-2,3,4,5-tetrahydrodipicolinate + NADPH + H+ (R04199, EC 1.17.1.8). Catalysed by 4-hydroxy-tetrahydrodipicolinate reductase: dapB.
5. 2,3,4,5-Tetrahydrodipicolinate => N-Succinyl-2-L-amino-6-oxoheptanedioate. Succinyl-CoA + 2,3,4,5-Tetrahydrodipicolinate + H2O <=> CoA + N-Succinyl-2-L-amino-6-oxoheptanedioate (R04365, EC 2.3.1.117). Catalysed by 2,3,4,5-tetrahydropyridine-2,6-dicarboxylate N-succinyltransferase: dapD (ACF3VQ_04450).
6. N-Succinyl-2-L-amino-6-oxoheptanedioate => N-Succinyl-LL-2,6-diaminoheptanedioate. Reaction R04475.
7. N-Succinyl-LL-2,6-diaminoheptanedioate => LL-2,6-Diaminoheptanedioate. Reaction R02734.
8. LL-2,6-Diaminoheptanedioate <=> meso-2,6-Diaminoheptanedioate (R02735, EC 5.1.1.7). Catalysed by diaminopimelate epimerase: dapF (ACF3VQ_20060).
9. meso-2,6-Diaminoheptanedioate => L-Lysine. Reaction R00451.

[Arginine biosynthesis, ornithine => arginine (module M00844, complete in this genome)]
1. Carbamoyl phosphate + L-Ornithine => L-Citrulline. Carbamoyl phosphate + L-Ornithine <=> Orthophosphate + L-Citrulline (R01398, EC 2.1.3.3). Catalysed by ornithine carbamoyltransferase: argF (ACF3VQ_18345).
2. L-Citrulline + L-Aspartate => N-(L-Arginino)succinate. ATP + L-Citrulline + L-Aspartate <=> AMP + Diphosphate + N-(L-Arginino)succinate (R01954, EC 6.3.4.5). Catalysed by argininosuccinate synthase: argG (ACF3VQ_13085).
3. N-(L-Arginino)succinate => L-Arginine + Fumarate. N-(L-Arginino)succinate <=> Fumarate + L-Arginine (R01086, EC 4.3.2.1). Catalysed by argininosuccinate lyase: argH (ACF3VQ_20475).

[Citrate cycle, first carbon oxidation, oxaloacetate => 2-oxoglutarate (module M00010, complete in this genome)]
1. Oxaloacetate + Acetyl-CoA => Citrate. Reaction R00351.
2. Citrate => Isocitrate. Citrate <=> cis-Aconitate + H2O (R01325, EC 4.2.1.3). Catalysed by aconitate hydratase 2 / 2-methylisocitrate dehydratase: acnB (ACF3VQ_17195). Then: Isocitrate <=> cis-Aconitate + H2O (R01900, EC 4.2.1.3). Catalysed by aconitate hydratase 2 / 2-methylisocitrate dehydratase: acnB. Alternatively: Citrate <=> Isocitrate (R01324, EC 4.2.1.3). Catalysed by aconitate hydratase 2 / 2-methylisocitrate dehydratase: acnB.
3. Isocitrate => 2-Oxoglutarate. Isocitrate + NADP+ <=> Oxalosuccinate + NADPH + H+ (R01899, EC 1.1.1.42). Catalysed by isocitrate dehydrogenase: icd (ACF3VQ_08455). Then: Oxalosuccinate <=> 2-Oxoglutarate + CO2 (R00268, EC 1.1.1.42). Catalysed by isocitrate dehydrogenase: icd. Alternatively: Isocitrate + NADP+ <=> 2-Oxoglutarate + CO2 + NADPH + H+ (R00267, EC 1.1.1.42). Catalysed by isocitrate dehydrogenase: icd.

[Methionine biosynthesis, aspartate => homoserine => methionine (module M00017, partly present)]
1. L-Aspartate => 4-Phospho-L-aspartate. Reaction R00480 (lysC, thrA), as in step 1 of module M00016.
2. 4-Phospho-L-aspartate => L-Aspartate 4-semialdehyde. Reaction R02291 (asd), as in step 2 of module M00016.
3. L-Aspartate 4-semialdehyde => L-Homoserine. L-Homoserine + NAD+ <=> L-Aspartate 4-semialdehyde + NADH + H+ (R01773, EC 1.1.1.3). Catalysed by bifunctional aspartokinase / homoserine dehydrogenase 1: thrA. Alternatively: L-Homoserine + NADP+ <=> L-Aspartate 4-semialdehyde + NADPH + H+ (R01775, EC 1.1.1.3). Catalysed by bifunctional aspartokinase / homoserine dehydrogenase 1: thrA.
4. L-Homoserine => O-Succinyl-L-homoserine. Reaction R01777.
5. O-Succinyl-L-homoserine => L-Cystathionine. Reaction R03260.
6. From the product of step 3: L-Homoserine => O-Phospho-L-homoserine. ATP + L-Homoserine <=> ADP + O-Phospho-L-homoserine (R01771, EC 2.7.1.39). Catalysed by homoserine kinase: thrB (ACF3VQ_17680).
7. O-Phospho-L-homoserine => L-Cystathionine. Reaction R13363.
8. L-Cystathionine => L-Homocysteine. L-Cystathionine + H2O <=> L-Homocysteine + Ammonia + Pyruvate (R01286, EC 4.4.1.13). Catalysed by cysteine-S-conjugate beta-lyase: metC (ACF3VQ_02810).
9. L-Homocysteine => L-Methionine. 5-Methyltetrahydropteroyltri-L-glutamate + L-Homocysteine <=> Tetrahydropteroyltri-L-glutamate + L-Methionine (R04405, EC 2.1.1.14). Catalysed by 5-methyltetrahydropteroyltriglutamate--homocysteine methyltransferase: metE (ACF3VQ_19775).

[Glycolysis, core module involving three-carbon compounds (module M00002, partly present)]
1. Glycerone phosphate <=> D-Glyceraldehyde 3-phosphate. D-Glyceraldehyde 3-phosphate <=> Glycerone phosphate (R01015, EC 5.3.1.1). Catalysed by triosephosphate isomerase (TIM): tpiA (ACF3VQ_20615).
2. D-Glyceraldehyde 3-phosphate <=> 3-Phospho-D-glyceroyl phosphate. D-Glyceraldehyde 3-phosphate + Orthophosphate + NAD+ <=> 3-Phospho-D-glyceroyl phosphate + NADH + H+ (R01061, EC 1.2.1.12). Catalysed by glyceraldehyde 3-phosphate dehydrogenase (phosphorylating): gap (ACF3VQ_06545), gapA (ACF3VQ_11285).
3. 3-Phospho-D-glyceroyl phosphate <=> 3-Phospho-D-glycerate. ATP + 3-Phospho-D-glycerate <=> ADP + 3-Phospho-D-glyceroyl phosphate (R01512, EC 2.7.2.3). Catalysed by phosphoglycerate kinase: pgk (ACF3VQ_03905).
4. 3-Phospho-D-glycerate <=> 2-Phospho-D-glycerate. 2-Phospho-D-glycerate <=> 3-Phospho-D-glycerate (R01518, EC 5.4.2.11). Catalysed by 2,3-bisphosphoglycerate-dependent phosphoglycerate mutase: gpmA (ACF3VQ_14360).
5. 2-Phospho-D-glycerate <=> Phosphoenolpyruvate. Reaction R00658.
6. Phosphoenolpyruvate => Pyruvate. ATP + Pyruvate <=> ADP + Phosphoenolpyruvate (R00200, EC 2.7.1.40). Catalysed by pyruvate kinase: pykF (ACF3VQ_10820), pyk (ACF3VQ_11500).

[Tyrosine biosynthesis, chorismate => HPP => tyrosine (module M00025, partly present)]
1. Chorismate <=> Prephenate (R01715, EC 5.4.99.5). Catalysed by chorismate mutase / prephenate dehydrogenase: tyrA (ACF3VQ_16020).
2. Prephenate => 3-(4-Hydroxyphenyl)pyruvate. Prephenate + NAD+ <=> 3-(4-Hydroxyphenyl)pyruvate + CO2 + NADH + H+ (R01728, EC 1.3.1.12). Catalysed by chorismate mutase / prephenate dehydrogenase: tyrA.
3. 3-(4-Hydroxyphenyl)pyruvate => L-Tyrosine. L-Tyrosine + 2-Oxoglutarate <=> 3-(4-Hydroxyphenyl)pyruvate + L-Glutamate (R00734, EC 2.6.1.9). Catalysed by histidinol-phosphate aminotransferase: hisC (ACF3VQ_13535).

[Ornithine biosynthesis, glutamate => ornithine (module M00028, partly present)]
1. L-Glutamate => N-Acetyl-L-glutamate. Acetyl-CoA + L-Glutamate <=> CoA + N-Acetyl-L-glutamate (R00259, EC 2.3.1.1). Catalysed by amino-acid N-acetyltransferase: argA (ACF3VQ_04345).
2. N-Acetyl-L-glutamate => N-Acetyl-L-glutamate 5-phosphate. ATP + N-Acetyl-L-glutamate <=> ADP + N-Acetyl-L-glutamate 5-phosphate (R02649, EC 2.7.2.8). Catalysed by acetylglutamate kinase: argB (ACF3VQ_20480).
3. N-Acetyl-L-glutamate 5-phosphate => N-Acetyl-L-glutamate 5-semialdehyde. N-Acetyl-L-glutamate 5-semialdehyde + Orthophosphate + NADP+ <=> N-Acetyl-L-glutamate 5-phosphate + NADPH + H+ (R03443, EC 1.2.1.38). Catalysed by N-acetyl-gamma-glutamyl-phosphate reductase: argC (ACF3VQ_20485).
4. N-Acetyl-L-glutamate 5-semialdehyde => N-Acetylornithine. Reaction R02283.
5. N-Acetylornithine => L-Ornithine. Reaction R00669 or R02282.

[Serine biosynthesis, glycerate-3P => serine (module M00020, partly present)]
1. 3-Phospho-D-glycerate <=> 3-Phosphonooxypyruvate. Reaction R01513.
2. 3-Phosphonooxypyruvate <=> O-Phospho-L-serine. O-Phospho-L-serine + 2-Oxoglutarate <=> 3-Phosphonooxypyruvate + L-Glutamate (R04173, EC 2.6.1.52). Catalysed by phosphoserine aminotransferase: serC (ACF3VQ_07800).
3. O-Phospho-L-serine => L-Serine. O-Phospho-L-serine + H2O <=> L-Serine + Orthophosphate (R00582, EC 3.1.3.3). Catalysed by phosphoserine phosphatase: serB (ACF3VQ_17780).

[Proline biosynthesis, glutamate => proline (module M00015, partly present)]
1. L-Glutamate => L-Glutamyl 5-phosphate. ATP + L-Glutamate <=> ADP + L-Glutamyl 5-phosphate (R00239, EC 2.7.2.11). Catalysed by glutamate 5-kinase: proB (ACF3VQ_15675).
2. L-Glutamyl 5-phosphate => L-Glutamate 5-semialdehyde. L-Glutamate 5-semialdehyde + Orthophosphate + NADP+ <=> L-Glutamyl 5-phosphate + NADPH + H+ (R03313, EC 1.2.1.41). Catalysed by glutamate-5-semialdehyde dehydrogenase: proA (ACF3VQ_15670).
3. L-Glutamate 5-semialdehyde => (S)-1-Pyrroline-5-carboxylate. L-Glutamate 5-semialdehyde <=> (S)-1-Pyrroline-5-carboxylate + H2O (R03314). Non-enzymatic.
4. (S)-1-Pyrroline-5-carboxylate => L-Proline. Reaction R01251.

[Further reactions]
Pyruvate => (S)-2-Acetolactate. (S)-2-Acetolactate + CO2 <=> 2 Pyruvate (R00226, EC 2.2.1.6). Catalysed by acetolactate synthase I/III small subunit: ilvN (ACF3VQ_10290), ilvN (ACF3VQ_17400).
2-Oxobutanoate => (S)-2-Aceto-2-hydroxybutanoate. Pyruvate + 2-Oxobutanoate <=> (S)-2-Aceto-2-hydroxybutanoate + CO2 (R08648, EC 2.2.1.6). Catalysed by acetolactate synthase I/III small subunit: ilvN.
2-Dehydro-3-deoxy-D-arabino-heptonate 7-phosphate => 3-Dehydroquinate. 2-Dehydro-3-deoxy-D-arabino-heptonate 7-phosphate <=> 3-Dehydroquinate + Orthophosphate (R03083, EC 4.2.3.4). Catalysed by 3-dehydroquinate synthase: aroB (ACF3VQ_00990).
L-Methionine => S-Adenosyl-L-methionine. Orthophosphate + Diphosphate + S-Adenosyl-L-methionine <=> ATP + L-Methionine + H2O (R00177, EC 2.5.1.6). Catalysed by S-adenosylmethionine synthetase: metK (ACF3VQ_03875).
S-Adenosyl-L-homocysteine => S-Ribosyl-L-homocysteine. S-Adenosyl-L-homocysteine + H2O <=> S-Ribosyl-L-homocysteine + Adenine (R00194, EC 3.2.2.9). Catalysed by adenosylhomocysteine nucleosidase: mtnN (ACF3VQ_17025).
D-Ribulose 5-phosphate <=> D-Ribose 5-phosphate. D-Ribose 5-phosphate <=> D-Ribulose 5-phosphate (R01056, EC 5.3.1.6). Catalysed by ribose 5-phosphate isomerase A: rpiA (ACF3VQ_03935).
D-Fructose 6-phosphate <=> D-Fructose 1,6-bisphosphate. ATP + D-Fructose 6-phosphate <=> ADP + D-Fructose 1,6-bisphosphate (R00756, EC 2.7.1.11). Catalysed by 6-phosphofructokinase 1: pfkA (ACF3VQ_20625).
Phenylpyruvate => L-Phenylalanine. L-Phenylalanine + 2-Oxoglutarate <=> Phenylpyruvate + L-Glutamate (R00694, EC 2.6.1.9). Catalysed by histidinol-phosphate aminotransferase: hisC.
L-Serine => O-Acetyl-L-serine. L-Serine + Acetyl-CoA <=> O-Acetyl-L-serine + CoA (R00586, EC 2.3.1.30). Catalysed by serine O-acetyltransferase: cysE (ACF3VQ_20660).
D-Ribose 5-phosphate => 5-Phospho-alpha-D-ribose 1-diphosphate. ATP + D-Ribose 5-phosphate <=> AMP + 5-Phospho-alpha-D-ribose 1-diphosphate (R01049, EC 2.7.6.1). Catalysed by ribose-phosphate pyrophosphokinase: prs (ACF3VQ_11750).
D-erythro-1-(Imidazol-4-yl)glycerol 3-phosphate => 3-(Imidazol-4-yl)-2-oxopropyl phosphate. D-erythro-1-(Imidazol-4-yl)glycerol 3-phosphate <=> 3-(Imidazol-4-yl)-2-oxopropyl phosphate + H2O (R03457, EC 4.2.1.19). Catalysed by imidazoleglycerol-phosphate dehydratase / histidinol-phosphatase: hisB (ACF3VQ_13540).
3-(Imidazol-4-yl)-2-oxopropyl phosphate => L-Histidinol phosphate. L-Histidinol phosphate + 2-Oxoglutarate <=> 3-(Imidazol-4-yl)-2-oxopropyl phosphate + L-Glutamate (R03243, EC 2.6.1.9). Catalysed by histidinol-phosphate aminotransferase: hisC.
L-Histidinol phosphate => L-Histidinol. L-Histidinol phosphate + H2O <=> L-Histidinol + Orthophosphate (R03013, EC 3.1.3.15). Catalysed by imidazoleglycerol-phosphate dehydratase / histidinol-phosphatase: hisB.
3-Methyl-2-oxobutanoic acid => alpha-Isopropylmalate. alpha-Isopropylmalate + CoA <=> Acetyl-CoA + 3-Methyl-2-oxobutanoic acid + H2O (R01213, EC 2.3.3.13). Catalysed by 2-isopropylmalate synthase: leuA (ACF3VQ_17420).
L-Aspartate => L-Asparagine. ATP + L-Aspartate + L-Glutamine + H2O <=> AMP + Diphosphate + L-Asparagine + L-Glutamate (R00578, EC 6.3.5.4). Catalysed by asparagine synthase (glutamine-hydrolysing): asnB (ACF3VQ_14695).
L-Glutamine => L-Glutamate. 2 L-Glutamate + NADP+ <=> L-Glutamine + 2-Oxoglutarate + NADPH + H+ (R00114, EC 1.4.1.13). Catalysed by glutamate synthase (NADPH) large chain: gltB (ACF3VQ_02355).
L-Threonine <=> Glycine. L-Threonine <=> Glycine + Acetaldehyde (R00751, EC 4.1.2.48). Catalysed by threonine aldolase: ltaE (ACF3VQ_07650).
O-Acetyl-L-serine => S-Sulfo-L-cysteine. O-Acetyl-L-serine + Thiosulfate <=> S-Sulfo-L-cysteine + Acetate (R03132, EC 2.5.1.144). Catalysed by S-sulfo-L-cysteine synthase (O-acetyl-L-serine-dependent): cysM (ACF3VQ_06135).
L-Histidinol => L-Histidine. L-Histidinol + 2 NAD+ + H2O <=> L-Histidine + 2 NADH + 2 H+ (R01158, EC 1.1.1.23). Catalysed by histidinol dehydrogenase: hisD (ACF3VQ_13530).

[Modules complete in this genome]
Histidine biosynthesis, PRPP => histidine (M00026)
Citrate cycle, first carbon oxidation, oxaloacetate => 2-oxoglutarate (M00010)
PRPP biosynthesis, ribose-5P => PRPP (M00005)
Pentose phosphate pathway, non-oxidative phase, fructose-6P => ribose-5P (M00007)
Lysine biosynthesis, succinyl-DAP pathway, aspartate => lysine (M00016)
Isoleucine biosynthesis, threonine => 2-oxobutanoate => isoleucine (M00570)
Arginine biosynthesis, ornithine => arginine (M00844)
